Pathway: Novobiocin biosynthesis - Rhizobium sp. SRDI969
KEGG pathway rhis00401
Organism: Rhizobium sp. SRDI969 (Prokaryotes > Bacteria > Alphaproteobacteria > Rhizobium)
Projected from a reference pathway through KEGG orthologs, so not all of it need apply to this organism.
Only part of this genome's gene assignments is listed here.
Class: Metabolism > Biosynthesis of other secondary metabolites

[Reactions]
* L-Tyrosine <=> 3-(4-Hydroxyphenyl)pyruvate. L-Tyrosine + 2-Oxoglutarate <=> 3-(4-Hydroxyphenyl)pyruvate + L-Glutamate (R00734, EC 2.6.1.1). Catalysed by aspartate aminotransferase: N2A41_14970.
